One subsystem of mitoMAP (conservative Mouse-GEM GPR patch) (james-os/Metabolic-pipeline), a genome-scale metabolic model of Mus musculus: 3 reactions and 16 genes.

1. HEX1 ATP + alpha-D-Glucose --> ADP + alpha-D-Glucose 6-phosphate, EC 2.7.1.1, 2.7.1.2
   ATP + D-Glucose -> ADP + D-Glucose 6-phosphate + H  (cytosol)
   Genes: Hk1 or Hk2 or Hk3 or Gck or ENSG00000156515 or ENSG00000159399 or ENSG00000160883 or ENSG00000106633

2. PFK ATP + beta-D-Fructose 6-phosphate --> ADP + beta-D-Fructose 1,6-bisphosphate, EC 2.7.1.11
   ATP + D-Fructose 6-phosphate -> ADP + D-Fructose 1,6-bisphosphate + H  (cytosol)
   Genes: Pfkm or Pfkl or Pfkp or ENSG00000152556 or PFKL or PFKP

3. r0122  GDP + Phosphoenolpyruvate --> GTP + Pyruvate
   GDP + H + Phosphoenolpyruvate -> GTP + Pyruvate  (cytosol)
   Genes: Pkm or ENSG00000067225

Genes: Hk1, Hk2, Hk3, Gck, ENSG00000156515, ENSG00000159399, ENSG00000160883, ENSG00000106633, Pfkm, Pfkl, Pfkp, ENSG00000152556, PFKL, PFKP, Pkm, ENSG00000067225

Subsystem: Glycolysis